243273.25 (emmamglass/PATHGENN): Selenocompound metabolism
Organism: Mycoplasmoides genitalium G37
3 reactions and 6 genes.
The model file names no subsystems; reactions are grouped by the subsystem or pathway that their identifiers have in BiGG, VMH, KEGG or MetaCyc, so a group may be only a fragment of its pathway.
Gene identifiers with a prefix, such as fer:FNB15_04195, appear to be sequence matches in KEGG and can belong to other species.

1. ATP:selenate adenylyltransferase, EC 2.7.7.4
   Selenate + ATP <-> PPi + Adenylylselenate  (cytosol)
   Genes: fer:FNB15_04195 or alus:STSP2_01044 or rpd:RPD_1153 or noa:BKM31_10935

2. Hydrogen selenide:NADP+ oxidoreductase, EC 1.8.1.-, 1.8.1.9
   Selenite + 3 NADPH + 4 H+ <-> Selenide + 3 H2O + 3 NADP  (cytosol)
   Genes: rha:RHA1_ro08878 or mge:MG_102

3. methaneselenol:NADP+ oxidoreductase, EC 1.8.1.9
   Methylselenic acid + 2 NADPH + 3 H+ <-> Methaneselenol + 2 H2O + 2 NADP  (cytosol)
   Genes: rha:RHA1_ro08878 or mge:MG_102